# C5-Branched dibasic acid metabolism - Sporosarcina sp. PTS2304
KEGG pathway spos00660
Organism: Sporosarcina sp. PTS2304 (Prokaryotes > Bacteria > Bacilli > Sporosarcina)
Genes are placed on KEGG's reference pathway by orthology. The organism may not use every step.
Only part of this genome's gene assignments is listed here.
Class: Metabolism > Carbohydrate metabolism

Isoleucine biosynthesis, pyruvate => 2-oxobutanoate (module M00535, partly present):
1) Pyruvate => (R)-2-Methylmalate. Reaction R07399.
2) (R)-2-Methylmalate <=> 2-Methylmaleate. (R)-2-Methylmalate <=> 2-Methylmaleate + H2O (R03896, EC 4.2.1.35). Catalysed by 3-isopropylmalate/(R)-2-methylmalate dehydratase large subunit: leuC (DV702_00730); 3-isopropylmalate/(R)-2-methylmalate dehydratase small subunit: leuD (DV702_00735).
3) 2-Methylmaleate <=> D-erythro-3-Methylmalate. 2-Methylmaleate + H2O <=> D-erythro-3-Methylmalate (R03898, EC 4.2.1.35). Catalysed by 3-isopropylmalate/(R)-2-methylmalate dehydratase large subunit: leuC; 3-isopropylmalate/(R)-2-methylmalate dehydratase small subunit: leuD.
4) D-erythro-3-Methylmalate <=> 2-Oxobutanoate. 2-Oxobutanoate + CO2 + NADH + H+ <=> D-erythro-3-Methylmalate + NAD+ (R00994, EC 1.1.1.85). Catalysed by 3-isopropylmalate dehydrogenase: leuB (DV702_00725).

Further reactions:
- Pyruvate => (S)-2-Acetolactate. (S)-2-Acetolactate + CO2 <=> 2 Pyruvate (R00226, EC 2.2.1.6). Catalysed by acetolactate synthase I/II/III large subunit: ilvB (DV702_00705); acetolactate synthase I/III small subunit: DV702_00710.
